One subsystem of cl2-2c_transposed_filled_constrained (YahyaFarooqi/AntiGEM), a genome-scale metabolic model of Bacillus subtilis subsp. subtilis str. 168: 9 reactions and 13 genes.
The model file names no subsystems; reactions are grouped by the subsystem or pathway that their identifiers have in BiGG, VMH, KEGG or MetaCyc, so a group may be only a fragment of its pathway.

reaction | equation | compartment | EC | gene rule | PMID
Lipoteichoic acid synthesis  n24   linked  glucose substituted | 2400 CDPglycerol + Diglucosyl 1 2 diacylglycerol + 2400 UDPglucose -> 2400 CMP + 4800 H+ + Lipoteichoic acid n24 linked glucose substituted + 2400 UDP | cytosol | - | - | -
Lipoteichoic acid synthesis  n24   linked  N acetylglucosamine substituted | 2400 CDPglycerol + Diglucosyl 1 2 diacylglycerol + 2400 UDP-N-acetyl-D-glucosamine -> 2400 CMP + 4800 H+ + Lipoteichoic acid n24 linked N acetyl D glucosamine + 2400 UDP | cytosol | - | - | -
Lipoteichoic acid synthesis  n24   linked  unsubstituted | 2400 CDPglycerol + Diglucosyl 1 2 diacylglycerol -> 2400 CMP + 2400 H+ + Lipoteichoic acid n24 linked unsubstituted | cytosol | - | - | -
Lipoteichoic acid synthesis  n24   unliked  D alanine substituted | 2400 D-Alanine + 2400 ATP + 2400 CDPglycerol + Diglucosyl 1 2 diacylglycerol + 2400 H2O -> 2400 AMP + 2400 CMP + 4800 H+ + Lipoteichoic acid n24 linked D alanine substituted + 2400 Diphosphate | cytosol | - | dltA and dltB and dltC and dltD | -
Peptidoglycan subunit synthesis | Undecaprenyl-diphospho-N-acetylmuramoyl-(N-acetylglucosamine)-L-ala-D-glu-meso-2,6-diaminopimeloyl-D-ala-D-ala -> H+ + Peptidoglycan subunit of Bacillus subtilis + Undecaprenyl diphosphate | cytosol | - | - | -
Glycerol teichoic acid  n45   unlinked  unsubstituted | 45 CDPglycerol + UDP-N-acetyl-D-glucosamine + UDP-N-acetyl-D-mannosamine -> 45 CMP + Glycerol teichoic acid n45 unlinked unsubstituted + 46 H+ + UDP + UMP | cytosol | - | tagA and tagB and tagF and tagG and tagH and tagO | -
Minor teichoic acid synthesis  n30 | 30 H2O + 30 UDP N acetyl D galactosamine + 30 UDPglucose -> 60 H+ + Minor teichoic acid acetylgalactosamine glucose phosphate n30 + 30 UDP + 30 UMP | cytosol | - | ggaA and ggaB | -
Glycerol teichoic acid  n45   unlinked  D ala substituted | 45 D-Alanine + 45 ATP + 45 CDPglycerol + 45 H2O + UDP-N-acetyl-D-glucosamine + UDP-N-acetyl-D-mannosamine -> 45 AMP + 45 CMP + Glycerol teichoic acid n45 unlinked D ala substituted + 91 H+ + 45 Diphosphate + UDP + UMP | cytosol | - | dltA and dltB and dltC and dltD and tagA and tagB and tagF and tagG and tagH and tagO | -
Glycerol teichoic acid  n45   unlinked  glucose substituted | 45 CDPglycerol + H2O + UDP-N-acetyl-D-glucosamine + UDP-N-acetyl-D-mannosamine + 45 UDPglucose -> 45 CMP + Glycerol teichoic acid n45 unlinked glucose substituted + 91 H+ + 46 UDP + UMP | cytosol | - | tagA and tagB and tagE and tagF and tagG and tagH and tagO | -

Subsystem: Cell wall